One subsystem of model_acaldus2 (ruirnunes/MicrobialCommunity), a genome-scale metabolic model of an organism or community that the file does not name: 42 reactions and 10 genes.

- ATP + HCO3- + Acetyl-CoA + H+ => ADP + Orthophosphate + Malonyl-CoA in the cytoplasmic. ATP + Acetyl-CoA + HCO3- => ADP + Orthophosphate + Malonyl-CoA (EC 6.4.1.2), encoded by Atc_2872.
- Malonyl-CoA + Acyl-carrier protein => Malonyl-[acyl-carrier protein] + CoA in the cytoplasmic. Malonyl-CoA + Acyl-carrier protein => CoA + Malonyl-[acyl-carrier protein] (EC 2.3.1.86, 2.3.1.85, 2.3.1.39), encoded by Atc_1015.
- Malonyl-[acyl-carrier protein] + Butyryl-[acp] => CO2 + 3-Oxohexanoyl-[acp] + Acyl-carrier protein in the cytoplasmic. Butyryl-[acp] + Malonyl-[acyl-carrier protein] => 3-Oxohexanoyl-[acp] + CO2 + Acyl-carrier protein (EC 2.3.1.179, 2.3.1.86, 2.3.1.85, 2.3.1.41), encoded by Atc_1018.
- NADPH + 3-Oxohexanoyl-[acp] + H+ => NADP+ + (R)-3-Hydroxyhexanoyl-[acp] in the cytoplasmic. 3-Oxohexanoyl-[acp] + NADPH + H+ => (R)-3-Hydroxyhexanoyl-[acp] + NADP+ (EC 1.1.1.100, 2.3.1.86, 2.3.1.85), encoded by Atc_1016 or Atc_1440.
- (R)-3-Hydroxyhexanoyl-[acp] => H2O + trans-Hex-2-enoyl-[acp] in the cytoplasmic. (R)-3-Hydroxyhexanoyl-[acp] => trans-Hex-2-enoyl-[acp] + H2O (EC 4.2.1.59, 2.3.1.86, 2.3.1.85), encoded by Atc_2646 or Atc_0852.
- NADPH + trans-Hex-2-enoyl-[acp] + H+ => Hexanoyl-[acp] + NADP+ in the cytoplasmic. trans-Hex-2-enoyl-[acp] + NADPH + H+ => Hexanoyl-[acp] + NADP+ (EC 1.3.1.104, 1.3.1.10, 2.3.1.86, 2.3.1.85), no gene assigned.
- Hexanoyl-[acp] + Malonyl-[acyl-carrier protein] => 3-Oxooctanoyl-[acp] + CO2 + Acyl-carrier protein in the cytoplasmic. Hexanoyl-[acp] + Malonyl-[acyl-carrier protein] => 3-Oxooctanoyl-[acp] + CO2 + Acyl-carrier protein (EC 2.3.1.179, 2.3.1.86, 2.3.1.85, 2.3.1.41), encoded by Atc_1018.
- 3-Oxooctanoyl-[acp] + NADPH + H+ => NADP+ + (3R)-3-Hydroxyoctanoyl-[acyl-carrier protein] in the cytoplasmic. 3-Oxooctanoyl-[acp] + NADPH + H+ => (3R)-3-Hydroxyoctanoyl-[acyl-carrier protein] + NADP+ (EC 1.1.1.100, 2.3.1.86, 2.3.1.85), encoded by Atc_1016 or Atc_1440.
- (3R)-3-Hydroxyoctanoyl-[acyl-carrier protein] => trans-Oct-2-enoyl-[acp] + H2O in the cytoplasmic. (3R)-3-Hydroxyoctanoyl-[acyl-carrier protein] => trans-Oct-2-enoyl-[acp] + H2O (EC 4.2.1.59, 2.3.1.86, 2.3.1.85), encoded by Atc_2646 or Atc_0852.
- trans-Oct-2-enoyl-[acp] + NADPH + H+ => NADP+ + Octanoyl-[acp] in the cytoplasmic. trans-Oct-2-enoyl-[acp] + NADPH + H+ => Octanoyl-[acp] + NADP+ (EC 1.3.1.104, 1.3.1.10, 2.3.1.86, 2.3.1.85), no gene assigned.
- Malonyl-[acyl-carrier protein] + Octanoyl-[acp] => 3-Oxodecanoyl-[acp] + CO2 + Acyl-carrier protein in the cytoplasmic. Octanoyl-[acp] + Malonyl-[acyl-carrier protein] => 3-Oxodecanoyl-[acp] + CO2 + Acyl-carrier protein (EC 2.3.1.179, 2.3.1.86, 2.3.1.85, 2.3.1.41), encoded by Atc_1018.
- NADPH + 3-Oxodecanoyl-[acp] + H+ => NADP+ + (3R)-3-Hydroxydecanoyl-[acyl-carrier protein] in the cytoplasmic. 3-Oxodecanoyl-[acp] + NADPH => (3R)-3-Hydroxydecanoyl-[acyl-carrier protein] + NADP+ (EC 1.1.1.100, 2.3.1.86, 2.3.1.85), encoded by Atc_1016 or Atc_1440.
- (3R)-3-Hydroxydecanoyl-[acyl-carrier protein] => trans-Dec-2-enoyl-[acp] + H2O in the cytoplasmic. (3R)-3-Hydroxydecanoyl-[acyl-carrier protein] => trans-Dec-2-enoyl-[acp] + H2O (EC 4.2.1.59, 2.3.1.86, 2.3.1.85), encoded by Atc_2646 or Atc_0852.
- NADPH + trans-Dec-2-enoyl-[acp] + H+ => NADP+ + Decanoyl-[acp] in the cytoplasmic. trans-Dec-2-enoyl-[acp] + NADPH + H+ => Decanoyl-[acp] + NADP+ (EC 1.3.1.104, 1.3.1.10, 2.3.1.86, 2.3.1.85), no gene assigned.
- Malonyl-[acyl-carrier protein] + Decanoyl-[acp] => 3-Oxododecanoyl-[acp] + CO2 + Acyl-carrier protein in the cytoplasmic. Decanoyl-[acp] + Malonyl-[acyl-carrier protein] => 3-Oxododecanoyl-[acp] + CO2 + Acyl-carrier protein (EC 2.3.1.179, 2.3.1.86, 2.3.1.85, 2.3.1.41), encoded by Atc_1018.
- NADPH + 3-Oxododecanoyl-[acp] + H+ => NADP+ + (R)-3-Hydroxydodecanoyl-[acp] in the cytoplasmic. 3-Oxododecanoyl-[acp] + NADPH + H+ => (R)-3-Hydroxydodecanoyl-[acp] + NADP+ (EC 1.1.1.100, 2.3.1.86, 2.3.1.85), encoded by Atc_1016 or Atc_1440.
- (R)-3-Hydroxydodecanoyl-[acp] => trans-Dodec-2-enoyl-[acp] + H2O in the cytoplasmic. (R)-3-Hydroxydodecanoyl-[acp] => trans-Dodec-2-enoyl-[acp] + H2O (EC 4.2.1.59, 2.3.1.86, 2.3.1.85), encoded by Atc_2646 or Atc_0852.
- trans-Dodec-2-enoyl-[acp] + NADH + H+ => Dodecanoyl-[acyl-carrier protein] + NAD+ in the cytoplasmic. trans-Dodec-2-enoyl-[acp] + NADH + H+ => Dodecanoyl-[acyl-carrier protein] + NAD+ (EC 1.3.1.9), encoded by Atc_2445.
- Malonyl-[acyl-carrier protein] + Dodecanoyl-[acyl-carrier protein] => 3-Oxotetradecanoyl-[acp] + CO2 + Acyl-carrier protein in the cytoplasmic. Dodecanoyl-[acyl-carrier protein] + Malonyl-[acyl-carrier protein] => 3-Oxotetradecanoyl-[acp] + CO2 + Acyl-carrier protein (EC 2.3.1.179, 2.3.1.86, 2.3.1.85, 2.3.1.41), encoded by Atc_1018.
- NADPH + 3-Oxotetradecanoyl-[acp] + H+ => NADP+ + (3R)-3-Hydroxytetradecanoyl-[acyl-carrier protein] in the cytoplasmic. 3-Oxotetradecanoyl-[acp] + NADPH + H+ => (3R)-3-Hydroxytetradecanoyl-[acyl-carrier protein] + NADP+ (EC 1.1.1.100, 2.3.1.86, 2.3.1.85), encoded by Atc_1016 or Atc_1440.
- (3R)-3-Hydroxytetradecanoyl-[acyl-carrier protein] => trans-Tetradec-2-enoyl-[acp] + H2O in the cytoplasmic. (3R)-3-Hydroxytetradecanoyl-[acyl-carrier protein] => trans-Tetradec-2-enoyl-[acp] + H2O (EC 4.2.1.59, 2.3.1.86, 2.3.1.85), encoded by Atc_2646 or Atc_0852.
- trans-Tetradec-2-enoyl-[acp] + NADPH + H+ => NADP+ + Tetradecanoyl-[acp] in the cytoplasmic. trans-Tetradec-2-enoyl-[acp] + NADPH + H+ => Tetradecanoyl-[acp] + NADP+ (EC 1.3.1.104, 1.3.1.10, 2.3.1.86, 2.3.1.85), no gene assigned.
- Malonyl-[acyl-carrier protein] + Tetradecanoyl-[acp] => CO2 + 3-Oxohexadecanoyl-[acp] + Acyl-carrier protein in the cytoplasmic. Tetradecanoyl-[acp] + Malonyl-[acyl-carrier protein] => 3-Oxohexadecanoyl-[acp] + CO2 + Acyl-carrier protein (EC 2.3.1.179, 2.3.1.86, 2.3.1.85, 2.3.1.41), encoded by Atc_1018.
- NADPH + 3-Oxohexadecanoyl-[acp] + H+ => (3R)-3-Hydroxypalmitoyl-[acyl-carrier protein] + NADP+ in the cytoplasmic. 3-Oxohexadecanoyl-[acp] + NADPH + H+ => (3R)-3-Hydroxypalmitoyl-[acyl-carrier protein] + NADP+ (EC 1.1.1.100, 2.3.1.86, 2.3.1.85), encoded by Atc_1016 or Atc_1440.
- (3R)-3-Hydroxypalmitoyl-[acyl-carrier protein] => trans-Hexadec-2-enoyl-[acp] + H2O in the cytoplasmic. (3R)-3-Hydroxypalmitoyl-[acyl-carrier protein] => trans-Hexadec-2-enoyl-[acp] + H2O (EC 4.2.1.59, 2.3.1.86, 2.3.1.85), encoded by Atc_2646 or Atc_0852.
- NADPH + trans-Hexadec-2-enoyl-[acp] + H+ => NADP+ + Hexadecanoyl-[acp] in the cytoplasmic. trans-Hexadec-2-enoyl-[acp] + NADPH + H+ => Hexadecanoyl-[acp] + NADP+ (EC 1.3.1.104, 1.3.1.10, 2.3.1.86, 2.3.1.85), no gene assigned.
- Hexadecanoyl-[acp] + H2O => Hexadecanoic acid + Acyl-carrier protein in the cytoplasmic. Hexadecanoyl-[acp] + H2O => Acyl-carrier protein + Hexadecanoic acid (EC 3.1.2.14, 2.3.1.85), encoded by Atc_2798.
- Malonyl-[acyl-carrier protein] + Hexadecanoyl-[acp] => CO2 + 3-Oxostearoyl-[acp] + Acyl-carrier protein in the cytoplasmic. Hexadecanoyl-[acp] + Malonyl-[acyl-carrier protein] => 3-Oxostearoyl-[acp] + Acyl-carrier protein + CO2 (EC 2.3.1.199, 2.3.1.179, 2.3.1.41), encoded by Atc_1018.
- NADPH + 3-Oxostearoyl-[acp] + H+ => NADP+ + (R)-3-Hydroxyoctadecanoyl-[acp] in the cytoplasmic. 3-Oxostearoyl-[acp] + NADPH + H+ => (R)-3-Hydroxyoctadecanoyl-[acp] + NADP+ (EC 1.1.1.100), encoded by Atc_1016 or Atc_1440.
- (R)-3-Hydroxyoctadecanoyl-[acp] => (2E)-Octadecenoyl-[acp] + H2O in the cytoplasmic. (R)-3-Hydroxyoctadecanoyl-[acp] => (2E)-Octadecenoyl-[acp] + H2O, no gene assigned.
- (2E)-Octadecenoyl-[acp] + NADH + H+ => Octadecanoyl-[acyl-carrier protein] + NAD+ in the cytoplasmic. (2E)-Octadecenoyl-[acp] + NADH + H+ => Octadecanoyl-[acyl-carrier protein] + NAD+ (EC 1.3.1.9), encoded by Atc_2445.
- NADH + trans-Hexadec-2-enoyl-[acp] + H+ => NAD+ + Hexadecanoyl-[acp] in the cytoplasmic. trans-Hexadec-2-enoyl-[acp] + NADH + H+ => Hexadecanoyl-[acp] + NAD+ (EC 1.3.1.9), encoded by Atc_2445.
- trans-Tetradec-2-enoyl-[acp] + NADH + H+ => NAD+ + Tetradecanoyl-[acp] in the cytoplasmic. trans-Tetradec-2-enoyl-[acp] + NADH + H+ => Tetradecanoyl-[acp] + NAD+ (EC 1.3.1.9), encoded by Atc_2445.
- trans-Dodec-2-enoyl-[acp] + NADPH + H+ => NADP+ + Dodecanoyl-[acyl-carrier protein] in the cytoplasmic. trans-Dodec-2-enoyl-[acp] + NADPH + H+ => Dodecanoyl-[acyl-carrier protein] + NADP+ (EC 1.3.1.104, 1.3.1.10, 2.3.1.86, 2.3.1.85), no gene assigned.
- trans-Dec-2-enoyl-[acp] + NADH + H+ => Decanoyl-[acp] + NAD+ in the cytoplasmic. trans-Dec-2-enoyl-[acp] + NADH + H+ => Decanoyl-[acp] + NAD+ (EC 1.3.1.9), encoded by Atc_2445.
- trans-Oct-2-enoyl-[acp] + NADH + H+ => Octanoyl-[acp] + NAD+ in the cytoplasmic. trans-Oct-2-enoyl-[acp] + NADH + H+ => Octanoyl-[acp] + NAD+ (EC 1.3.1.9), encoded by Atc_2445.
- NADH + trans-Hex-2-enoyl-[acp] + H+ => Hexanoyl-[acp] + NAD+ in the cytoplasmic. trans-Hex-2-enoyl-[acp] + NADH + H+ => Hexanoyl-[acp] + NAD+ (EC 1.3.1.9), encoded by Atc_2445.
- Malonyl-[acyl-carrier protein] + Acetyl-CoA => CoA + CO2 + Acetoacetyl-[acp] in the cytoplasmic. Acetyl-CoA + Malonyl-[acyl-carrier protein] => Acetoacetyl-[acp] + CoA + CO2 (EC 2.3.1.180), encoded by Atc_1014.
- NADPH + Acetoacetyl-[acp] + H+ => NADP+ + (3R)-3-Hydroxybutanoyl-[acyl-carrier protein] in the cytoplasmic. Acetoacetyl-[acp] + NADPH + H+ => (3R)-3-Hydroxybutanoyl-[acyl-carrier protein] + NADP+ (EC 1.1.1.100, 2.3.1.86, 2.3.1.85), encoded by Atc_1016 or Atc_1440.
- (3R)-3-Hydroxybutanoyl-[acyl-carrier protein] => But-2-enoyl-[acyl-carrier protein] + H2O in the cytoplasmic. (3R)-3-Hydroxybutanoyl-[acyl-carrier protein] => But-2-enoyl-[acyl-carrier protein] + H2O (EC 4.2.1.59, 2.3.1.86, 2.3.1.85), encoded by Atc_2646 or Atc_0852.
- But-2-enoyl-[acyl-carrier protein] + NADPH + H+ => NADP+ + Butyryl-[acp] in the cytoplasmic. But-2-enoyl-[acyl-carrier protein] + NADPH + H+ => Butyryl-[acp] + NADP+ (EC 1.3.1.104, 1.3.1.10, 2.3.1.86, 2.3.1.85), no gene assigned.
- But-2-enoyl-[acyl-carrier protein] + NADH + H+ => NAD+ + Butyryl-[acp] in the cytoplasmic. But-2-enoyl-[acyl-carrier protein] + NADH + H+ => Butyryl-[acp] + NAD+ (EC 1.3.1.9), encoded by Atc_2445.

Genes: Atc_1018, Atc_1014, Atc_2646, Atc_0852, Atc_2445, Atc_1016, Atc_1440, Atc_1015, Atc_2872, Atc_2798

Subsystem: Fatty acid metabolism